Cofactor and Prosthetic Group Biosynthesis in an organism or community that the file does not name
Subsystem of quercetin_model (AndrasHartmann/OptPipe), a genome-scale metabolic model of an organism or community that the file does not name. It holds 54 reactions and 54 genes.

- ATP C10H12N5O13P3 + NAD+ ⇌ ADP C10H12N5O10P2 + NADP+ in the cytoplasm. ppnK, encoded by ppnK.
- H2O + Nicotinamide ⇌ H+ + Ammonia + Nicotinate in the cytoplasm. r3.5.1.19, encoded by r3.5.1.19.
- ATP C10H12N5O13P3 + H2O + 5-Phospho-alpha-D-ribose 1-diphosphate + Nicotinate → H+ + ADP C10H12N5O10P2 + Phosphate + Diphosphate + Nicotinate D-ribonucleotide in the cytoplasm. r2.4.2.11, encoded by r2.4.2.11.
- ATP C10H12N5O13P3 + Nicotinate D-ribonucleotide → Diphosphate + Deamino-NAD+ in the cytoplasm. r2.7.7.18, encoded by r2.7.7.18.
- ATP C10H12N5O13P3 + Ammonia + Deamino-NAD+ → NAD+ + AMP C10H12N5O7P + Diphosphate in the cytoplasm. nadE, encoded by nadE.
- ATP C10H12N5O13P3 + H2O + L-Glutamine + Deamino-NAD+ → NAD+ + AMP C10H12N5O7P + L-Glutamate + Diphosphate in the cytoplasm. r6.3.5.1, encoded by r6.3.5.1.
- L-Glutamine + Chorismate ⇌ L-Glutamate + 4-amino-4-deoxychorismate in the cytoplasm. r6.3.5.8, encoded by r6.3.5.8.
- 4-amino-4-deoxychorismate ⇌ Pyruvate + 4-Aminobenzoate in the cytoplasm. r4.1.3.58, encoded by r4.1.3.58.
- 4-Aminobenzoate + 6-hydroxymethyl-dihydropterin pyrophosphate → H+ + Diphosphate + Dihydropteroate in the cytoplasm. sulI, encoded by sulI.
- ATP C10H12N5O13P3 + L-Glutamate + Dihydropteroate → ADP C10H12N5O10P2 + Phosphate + 7,8-Dihydrofolate in the cytoplasm. folC, encoded by folC.
- H+ + NADPH + 7,8-Dihydrofolate ⇌ NADP+ + 5,6,7,8-Tetrahydrofolate in the cytoplasm. folA, encoded by folA.
- ATP C10H12N5O13P3 + L-Glutamate + TRNA (Glu) → AMP C10H12N5O7P + Diphosphate + L-Glutamyl-tRNA(Glu) in the cytoplasm. NCgl0233+NCgl1244, encoded by NCgl0233+NCgl1244.
- H+ + NADPH + L-Glutamyl-tRNA(Glu) → NADP+ + TRNA (Glu) + L-Glutamate 1-semialdehyde in the cytoplasm. hemA, encoded by hemA.
- L-Glutamate 1-semialdehyde → 5-Amino-4-oxopentanoate in the cytoplasm. hemL, encoded by hemL.
- 2 5-Amino-4-oxopentanoate ⇌ H+ + 2 H2O + Porphobilinogen in the cytoplasm. hemB, encoded by hemB.
- H2O + 4 Porphobilinogen → 4 Ammonia + Hydroxymethylbilane in the cytoplasm. hemC, encoded by hemC.
- Hydroxymethylbilane → H2O + Uroporphyrinogen III in the cytoplasm. hemD, encoded by hemD.
- 4 H+ + Uroporphyrinogen III → 4 CO2 + Coproporphyrinogen III in the cytoplasm. hemE, encoded by hemE.
- 2 H+ + O2 + Coproporphyrinogen III → 2 H2O + 2 CO2 + Protoporphyrinogen IX in the cytoplasm. hemN, encoded by hemN.
- 1.5 O2 + Protoporphyrinogen IX → 3 H2O + Protoporphyrin in the cytoplasm. hemG, encoded by hemG.
- Protoporphyrin + Fe2+ → 2 H+ + Protoheme C34H30FeN4O4 in the cytoplasm. hemH, encoded by hemH.
- H2O + Protoheme C34H30FeN4O4 + Farnesyl diphosphate → Diphosphate + Heme O C49H56FeN4O5 in the cytoplasm. ctaB, encoded by ctaB.
- H2O + 5,10-Methylenetetrahydrofolate + 3-Methyl-2-oxobutanoate → 5,6,7,8-Tetrahydrofolate + 2-Dehydropantoate in the cytoplasm. panB, encoded by panB.
- H+ + NADPH + 2-Dehydropantoate → NADP+ + pant_R in the cytoplasm. panE, encoded by panE.
- ATP C10H12N5O13P3 + pant_R + Beta-Alanine → AMP C10H12N5O7P + Diphosphate + pnto_R in the cytoplasm. panC, encoded by panC.
- ATP C10H12N5O13P3 + pnto_R → ADP C10H12N5O10P2 + D-4'-Phosphopantothenate in the cytoplasm. coaA, encoded by coaA.
- CTP C9H12N3O14P3 + L-Cysteine + D-4'-Phosphopantothenate ⇌ CMP C9H12N3O8P + Diphosphate + N-((R)-4-Phosphopantothenoyl)-L-cysteine in the cytoplasm. Phosphopantothenate-cysteine ligase (EC 6.3.2.5), encoded by PPNCL2.
- N-((R)-4-Phosphopantothenoyl)-L-cysteine ⇌ CO2 + Pantetheine 4'-phosphate in the cytoplasm. Phosphopantothenoylcysteine decarboxylase (EC 4.1.1.36), encoded by PPCDC.
- ATP C10H12N5O13P3 + Pantetheine 4'-phosphate → Diphosphate + Dephospho-CoA in the cytoplasm. coaD, encoded by coaD.
- ATP C10H12N5O13P3 + Dephospho-CoA → ADP C10H12N5O10P2 + CoA in the cytoplasm. coaE, encoded by coaE.
- L-Aspartate → CO2 + Beta-Alanine in the cytoplasm. panD, encoded by panD.
- 3 H2O + GTP C10H12N5O14P3 → Formate + Diphosphate + 2,5-Diamino-6-(ribosylamino)-4-(3H)-pyrimidinone 5'-phosphate in the cytoplasm. ribA, encoded by ribA.
- H2O + 2,5-Diamino-6-(ribosylamino)-4-(3H)-pyrimidinone 5'-phosphate ⇌ Ammonia + 5-Amino-6-(5'-phosphoribosylamino)uracil in the cytoplasm. ribG, encoded by ribG.
- H+ + NADPH + 5-Amino-6-(5'-phosphoribosylamino)uracil → NADP+ + 5-Amino-6-(5'-phosphoribitylamino)uracil in the cytoplasm. NCgl1535, encoded by NCgl1535.
- H2O + 5-Amino-6-(5'-phosphoribitylamino)uracil ⇌ 3 H+ + Phosphate + 4-(1-D-Ribitylamino)-5-aminouracil in the cytoplasm. ribH, encoded by ribH.
- 3,4-dihydroxy-2-butanone 4-phosphate + 4-(1-D-Ribitylamino)-5-aminouracil ⇌ 7 H+ + Phosphate + O2 + 6,7-Dimethyl-8-(1-D-ribityl)lumazine in the cytoplasm. rib 2, encoded by rib_2.
- 2 6,7-Dimethyl-8-(1-D-ribityl)lumazine → 4-(1-D-Ribitylamino)-5-aminouracil + Riboflavin C17H20N4O6 in the cytoplasm. rib 3, encoded by rib_3.
- ATP C10H12N5O13P3 + Riboflavin C17H20N4O6 → ADP C10H12N5O10P2 + FMN C17H19N4O9P in the cytoplasm. ribF, encoded by ribF.
- ATP C10H12N5O13P3 + FMN C17H19N4O9P ⇌ Diphosphate + FAD in the cytoplasm. rib 4, encoded by rib_4.
- D-Ribulose 5-phosphate ⇌ Formate + 3,4-dihydroxy-2-butanone 4-phosphate in the cytoplasm. rib 1, encoded by rib_1.
- H2O + GTP C10H12N5O14P3 → Formate + 2-Amino-4-hydroxy-6-(erythro-1,2,3-trihydroxypropyl)dihydropteridine triphosphate in the cytoplasm. folE, encoded by folE.
- H2O + 2-Amino-4-hydroxy-6-(erythro-1,2,3-trihydroxypropyl)dihydropteridine triphosphate ⇌ Diphosphate + Dihydroneopterin monophosphate in the cytoplasm. phoB, encoded by phoB.
- H2O + Dihydroneopterin monophosphate ⇌ 3 H+ + Phosphate + Dihydroneopterin in the cytoplasm. folX, encoded by folX.
- ATP C10H12N5O13P3 + Dihydroneopterin → AMP C10H12N5O7P + 6-hydroxymethyl dihydropterin in the cytoplasm. folK, encoded by folK.
- Chorismate → Isochorismate in the cytoplasm. menF, encoded by menF.
- 2-Oxoglutarate + Isochorismate → Pyruvate + CO2 + 2-Succinyl-6-hydroxy-2,4-cyclohexadiene-1-carboxylate in the cytoplasm. menD, encoded by menD.
- 2-Succinyl-6-hydroxy-2,4-cyclohexadiene-1-carboxylate → H2O + O-Succinylbenzoate in the cytoplasm. menC, encoded by menC.
- ATP C10H12N5O13P3 + CoA + O-Succinylbenzoate → AMP C10H12N5O7P + Diphosphate + O-Succinylbenzoyl-CoA in the cytoplasm. menE, encoded by menE.
- O-Succinylbenzoyl-CoA → CoA + 1,4-Dihydroxy-2-naphthoate in the cytoplasm. menB, encoded by menB.
- 1,4-Dihydroxy-2-naphthoate → H+ + CO2 + 2-Demethylmenaquinone 8 in the cytoplasm. menA, encoded by menA.
- S-Adenosyl-L-methionine + 2-Demethylmenaquinone 8 → H+ + Ubiquinone-8 + S-Adenosyl-L-homocysteine in the cytoplasm. menG, encoded by menG.
- CoA → H+ + ACP + Adenosine 3',5'-bisphosphate in the cytoplasm. acpS, encoded by acpS.
- ATP C10H12N5O13P3 + CO2 + 7,8-Diaminononanoate ⇌ 3 H+ + ADP C10H12N5O10P2 + Phosphate + Dethiobiotin in the cytoplasm. bioD, encoded by bioD.
- Sulfite + Dethiobiotin ⇌ Biotin in the cytoplasm. bioB, encoded by bioB.